Pathway: Metabolic pathways - Amycolatopsis mongoliensis (part 5 of 10)
KEGG pathway amog01100
Organism: Amycolatopsis mongoliensis (Prokaryotes > Bacteria > Actinomycetota > Amycolatopsis)
Genes are placed on KEGG's reference pathway by orthology. The organism may not use every step.

[NAD biosynthesis, tryptophan => quinolinate => NAD (module M00912, partly present)]
7) Quinolinate <=> Nicotinate D-ribonucleotide. Reaction R03348 (nadC), as in step 3 of module M00115.
8) Nicotinate D-ribonucleotide <=> Deamino-NAD+. Reaction R03005 (nadD), as in step 4 of module M00115.
9) Deamino-NAD+ <=> NAD+. Reaction R00257 (QRX60_05210), as in step 5 of module M00115.

[Methylcitrate cycle (module M00982, partly present)]
1) Oxaloacetate + Propanoyl-CoA <=> 2-Methylcitrate. Reaction R00931. No gene is listed for this step.
2) 2-Methylcitrate <=> 2-Methyl-trans-aconitate. Reaction R11263. No gene is listed for this step.
3) 2-Methyl-trans-aconitate <=> (Z)-But-2-ene-1,2,3-tricarboxylate. Reaction R11264. No gene is listed for this step.
4) (Z)-But-2-ene-1,2,3-tricarboxylate <=> (2S,3R)-3-Hydroxybutane-1,2,3-tricarboxylate. (2S,3R)-3-Hydroxybutane-1,2,3-tricarboxylate <=> (Z)-But-2-ene-1,2,3-tricarboxylate + H2O (R04425, EC 4.2.1.99). Catalysed by aconitate hydratase A / 2-methylisocitrate dehydratase: QRX60_38780.
5) (2S,3R)-3-Hydroxybutane-1,2,3-tricarboxylate <=> Succinate. (2S,3R)-3-Hydroxybutane-1,2,3-tricarboxylate <=> Pyruvate + Succinate (R00409, EC 4.1.3.30). Catalysed by isocitrate/methylisocitrate lyase: aceA.
6) Succinate <=> Fumarate. Reaction R02164 (sdhA, QRX60_25470, QRX60_42350, QRX60_07070, QRX60_25475, QRX60_42345, sdhC, QRX60_42355, QRX60_07060), as in step 8 of module M00009.
7) Fumarate <=> (S)-Malate. Reaction R01082 (QRX60_26615, QRX60_19130), as in step 9 of module M00009.
8) (S)-Malate <=> Oxaloacetate. Reaction R00342 (QRX60_37740), as in step 10 of module M00009.

[Pyrimidine degradation, uracil => beta-alanine, thymine => 3-aminoisobutanoate (module M00046, partly present)]
1) Uracil <=> 5,6-Dihydrouracil. Reaction R00978 or R00977. No gene is listed for this step.
2) 5,6-Dihydrouracil <=> 3-Ureidopropionate. 5,6-Dihydrouracil + H2O <=> 3-Ureidopropionate (R02269, EC 3.5.2.2). Catalysed by dihydropyrimidinase: hydA (QRX60_49905).
3) 3-Ureidopropionate <=> beta-Alanine. 3-Ureidopropionate + H2O <=> beta-Alanine + CO2 + Ammonia (R00905, EC 3.5.1.6). Catalysed by beta-ureidopropionase: QRX60_49900; beta-ureidopropionase / N-carbamoyl-L-amino-acid hydrolase: QRX60_04915.
4) New starting compound: Thymine <=> (R)-5,6-Dihydrothymine. Reaction R01415 or R11026. No gene is listed for this step.
5) (R)-5,6-Dihydrothymine <=> (R)-3-Ureidoisobutyrate. (R)-5,6-Dihydrothymine + H2O <=> (R)-3-Ureidoisobutyrate (R03055, EC 3.5.2.2). Catalysed by dihydropyrimidinase: hydA.
6) (R)-3-Ureidoisobutyrate <=> (R)-3-Amino-2-methylpropanoate. (R)-3-Ureidoisobutyrate + H2O <=> (R)-3-Amino-2-methylpropanoate + CO2 + Ammonia (R04666, EC 3.5.1.6). Catalysed by beta-ureidopropionase: QRX60_49900; beta-ureidopropionase / N-carbamoyl-L-amino-acid hydrolase: QRX60_04915.

[Glucuronate degradation, glucuronate => pyruvate + glyceraldehyde-3P (module M00061, partly present)]
1) D-Glucuronate <=> D-Fructuronate. Reaction R01482. No gene is listed for this step.
2) D-Fructuronate <=> D-Mannonate. D-Mannonate + NAD+ <=> D-Fructuronate + NADH + H+ (R02454, EC 1.1.1.57). Catalysed by fructuronate reductase: QRX60_43805, QRX60_44125.
3) D-Mannonate <=> 2-Dehydro-3-deoxy-D-gluconate. D-Mannonate <=> 2-Dehydro-3-deoxy-D-gluconate + H2O (R05606, EC 4.2.1.8). Catalysed by mannonate dehydratase: QRX60_43810, QRX60_44135.
4) 2-Dehydro-3-deoxy-D-gluconate <=> 2-Dehydro-3-deoxy-6-phospho-D-gluconate. ATP + 2-Dehydro-3-deoxy-D-gluconate <=> ADP + 2-Dehydro-3-deoxy-6-phospho-D-gluconate (R01541, EC 2.7.1.45). Catalysed by 2-dehydro-3-deoxygluconokinase: QRX60_43785, QRX60_47140.
5) 2-Dehydro-3-deoxy-6-phospho-D-gluconate <=> Pyruvate + D-Glyceraldehyde 3-phosphate. Reaction R05605 (QRX60_13135, QRX60_20870, eda, QRX60_43790), as in step 4 of module M00008.

[Tyrosine degradation, tyrosine => homogentisate (module M00044, partly present)]
1) L-Tyrosine <=> 3-(4-Hydroxyphenyl)pyruvate. L-Tyrosine + 2-Oxoglutarate <=> 3-(4-Hydroxyphenyl)pyruvate + L-Glutamate (R00734, EC 2.6.1.9). Catalysed by histidinol-phosphate aminotransferase: hisC, cobC, QRX60_25015.
2) 3-(4-Hydroxyphenyl)pyruvate <=> Homogentisate. 3-(4-Hydroxyphenyl)pyruvate + Oxygen <=> Homogentisate + CO2 (R02521, EC 1.13.11.27). Catalysed by 4-hydroxyphenylpyruvate dioxygenase: hppD (QRX60_18895).
3) Homogentisate <=> 4-Maleylacetoacetate. Homogentisate + Oxygen <=> 4-Maleylacetoacetate (R02519, EC 1.13.11.5). Catalysed by homogentisate 1,2-dioxygenase: QRX60_10660.
4) 4-Maleylacetoacetate <=> 4-Fumarylacetoacetate. Reaction R03181. No gene is listed for this step.
5) 4-Fumarylacetoacetate <=> Acetoacetate + Fumarate. Acetoacetate + Fumarate <=> 4-Fumarylacetoacetate + H2O (R01364, EC 3.7.1.2). Catalysed by fumarylacetoacetase: fahA (QRX60_33310), fahA (QRX60_48045).

[Dihydrokalafungin biosynthesis, octaketide => dihydrokalafungin (module M00779, partly present)]
1) Octaketide bicyclic intermediate <=> (S)-Chiral alcohol. Octaketide bicyclic intermediate + NADPH + H+ <=> (S)-Chiral alcohol + NADP+ (R09306, EC 1.1.1.-). Catalysed by ketoreductase RED1: QRX60_48730.
2) (S)-Chiral alcohol <=> (S)-Hemiketal (R09307). Catalysed by ketoreductase RED1: QRX60_48730.
3) (S)-Hemiketal <=> (S)-DNPA. (S)-Hemiketal <=> (S)-DNPA + H2O (R09308, EC 4.2.1.-). Catalysed by ketoreductase RED1: QRX60_48730; dehydratase: QRX60_50015.
4) (S)-DNPA <=> 6-Deoxydihydrokalafungin. Reaction R06695. No gene is listed for this step.
5) 6-Deoxydihydrokalafungin => Dihydrokalafungin. 6-Deoxydihydrokalafungin + Reduced FMN + Oxygen <=> Dihydrokalafungin + FMN + H2O (R09314). No gene is listed for this reaction. Then: Reduced FMN + NAD+ <=> FMN + NADH + H+ (R05705, EC 1.5.1.36). Catalysed by flavin reductase (NADH): QRX60_45055. Then: 6-Deoxydihydrokalafungin + Oxygen <=> Dihydrokalafungin + H2O (R06696). No gene is listed for this reaction.

[Fatty acid biosynthesis, initiation (module M00082, partly present)]
1) Acetyl-CoA <=> Malonyl-CoA. ATP + Acetyl-CoA + HCO3- <=> ADP + Orthophosphate + Malonyl-CoA (R00742, EC 6.4.1.2). Catalysed by acetyl-CoA/propionyl-CoA/long-chain acyl-CoA carboxylase, biotin carboxylase, biotin carboxyl carrier protein: QRX60_06625.
2) Malonyl-CoA <=> Malonyl-[acyl-carrier protein]. Malonyl-CoA + Acyl-carrier protein <=> CoA + Malonyl-[acyl-carrier protein] (R01626, EC 2.3.1.39). Catalysed by [acyl-carrier-protein] S-malonyltransferase: QRX60_00175, QRX60_03990, QRX60_49315.
3) From the substrate of step 1: Acetyl-CoA <=> Acetyl-[acyl-carrier protein]. Reaction R01624. No gene is listed for this step.
4) Acetyl-[acyl-carrier protein] + Malonyl-[acyl-carrier protein] <=> Acetoacetyl-[acp]. Acetyl-[acyl-carrier protein] + Malonyl-[acyl-carrier protein] <=> Acetoacetyl-[acp] + CO2 + Acyl-carrier protein (R04355, EC 2.3.1.179). Catalysed by 3-oxoacyl-[acyl-carrier-protein] synthase II: QRX60_00190.
  Alternative to steps 3-4: Acetyl-CoA + Malonyl-[acyl-carrier protein] <=> Acetoacetyl-[acp]. Acetyl-CoA + Malonyl-[acyl-carrier protein] <=> Acetoacetyl-[acp] + CoA + CO2 (R10707, EC 2.3.1.180). Catalysed by 3-oxoacyl-[acyl-carrier-protein] synthase III: QRX60_00180, QRX60_10000, QRX60_17370, QRX60_31730, QRX60_36780, QRX60_43665.

[Ketone body biosynthesis, acetyl-CoA => acetoacetate/3-hydroxybutyrate/acetone (module M00088, partly present)]
1) Acetyl-CoA <=> Acetoacetyl-CoA. Reaction R00238 (QRX60_02930, QRX60_12230, QRX60_18820, QRX60_20050, QRX60_24275, QRX60_26540, QRX60_30415, QRX60_26505, QRX60_26950, QRX60_34255, QRX60_37475), as in step 28 of module M00087.
2) Acetoacetyl-CoA + Acetyl-CoA <=> (S)-3-Hydroxy-3-methylglutaryl-CoA. Reaction R01978. No gene is listed for this step.
3) (S)-3-Hydroxy-3-methylglutaryl-CoA <=> Acetoacetate + Acetyl-CoA. Reaction R01360 (QRX60_06425, QRX60_32415, QRX60_45615), as in step 8 of module M00036.
4) Acetoacetate <=> (R)-3-Hydroxybutanoate. (R)-3-Hydroxybutanoate + NAD+ <=> Acetoacetate + NADH + H+ (R01361, EC 1.1.1.30). Catalysed by 3-hydroxybutyrate dehydrogenase: QRX60_46565.
5) From the product of step 3: Acetoacetate <=> Acetone. Acetoacetate <=> Acetone + CO2 (R01366, EC 4.1.1.4). Catalysed by acetoacetate decarboxylase: QRX60_48725.

[Guanine ribonucleotide degradation, GMP => Urate (module M00959, partly present)]
1) GMP <=> Guanosine. GMP + H2O <=> Guanosine + Orthophosphate (R01227, EC 3.1.3.5). Catalysed by 5'-nucleotidase: QRX60_12445; 5'-nucleotidase: QRX60_16155.
2) Guanosine <=> Guanine. Guanosine + Orthophosphate <=> Guanine + alpha-D-Ribose 1-phosphate (R02147, EC 2.4.2.1). Catalysed by purine-nucleoside phosphorylase: QRX60_06745; purine-nucleoside/S-methyl-5'-thioadenosine phosphorylase / adenosine deaminase: pgeF.
3) Guanine <=> Xanthine. Guanine + H2O <=> Xanthine + Ammonia (R01676, EC 3.5.4.3). Catalysed by guanine deaminase: QRX60_37295.
4) Xanthine <=> Urate. Reaction R02103 (QRX60_47730, QRX60_33975, QRX60_47725), as in step 1 of module M00546.

[Ergothioneine biosynthesis, bacteria, histidine => ergothioneine (module M01062, partly present)]
1) L-Glutamate + L-Cysteine <=> gamma-L-Glutamyl-L-cysteine. ATP + L-Glutamate + L-Cysteine <=> ADP + Orthophosphate + gamma-L-Glutamyl-L-cysteine (R00894, EC 6.3.2.2). Catalysed by glutamate---cysteine ligase: QRX60_38830; glutamate---cysteine ligase / carboxylate-amine ligase: QRX60_25995, QRX60_35665, QRX60_41490.
2) New starting compound: L-Histidine <=> Hercynine. L-Histidine + 3 S-Adenosyl-L-methionine + H+ <=> Hercynine + 3 S-Adenosyl-L-homocysteine (R01169, EC 2.1.1.44). Catalysed by L-histidine Nalpha-methyltransferase: egtD (QRX60_38815).
3) gamma-L-Glutamyl-L-cysteine + Hercynine <=> gamma-L-Glutamyl-S-(hercyn-2-yl)-L-cysteine S-oxide. Hercynine + gamma-L-Glutamyl-L-cysteine + Oxygen <=> gamma-L-Glutamyl-S-(hercyn-2-yl)-L-cysteine S-oxide + H2O (R11013, EC 1.14.99.50). Catalysed by gamma-glutamyl hercynylcysteine S-oxide synthase: egtB (QRX60_38825).
4) gamma-L-Glutamyl-S-(hercyn-2-yl)-L-cysteine S-oxide <=> S-(Hercyn-2-yl)-L-cysteine S-oxide. gamma-L-Glutamyl-S-(hercyn-2-yl)-L-cysteine S-oxide + H2O <=> S-(Hercyn-2-yl)-L-cysteine S-oxide + L-Glutamate (R11021, EC 3.5.1.118). Catalysed by gamma-glutamyl hercynylcysteine S-oxide hydrolase: egtC (QRX60_38820).
5) S-(Hercyn-2-yl)-L-cysteine S-oxide <=> Ergothioneine. Reaction R11023. No gene is listed for this step.

[Phenylalanine biosynthesis, chorismate => phenylpyruvate => phenylalanine (module M00024, partly present)]
1) Chorismate <=> Prephenate (R01715, EC 5.4.99.5). Catalysed by chorismate mutase: QRX60_05465, QRX60_07380, QRX60_47660.
2) Prephenate <=> Phenylpyruvate. Prephenate <=> Phenylpyruvate + H2O + CO2 (R01373, EC 4.2.1.51). Catalysed by prephenate dehydratase: pheA (QRX60_10525).
3) Phenylpyruvate <=> L-Phenylalanine. L-Phenylalanine + 2-Oxoglutarate <=> Phenylpyruvate + L-Glutamate (R00694, EC 2.6.1.9). Catalysed by histidinol-phosphate aminotransferase: hisC, cobC, QRX60_25015.

[Methionine degradation (module M00035, partly present)]
1) L-Methionine <=> S-Adenosyl-L-methionine. Orthophosphate + Diphosphate + S-Adenosyl-L-methionine <=> ATP + L-Methionine + H2O (R00177, EC 2.5.1.6). Catalysed by S-adenosylmethionine synthetase: metK (QRX60_27580).
2) S-Adenosyl-L-methionine <=> S-Adenosyl-L-homocysteine. Reaction R04858. No gene is listed for this step.
3) S-Adenosyl-L-homocysteine <=> L-Homocysteine. S-Adenosyl-L-homocysteine + H2O <=> Adenosine + L-Homocysteine (R00192, EC 3.13.2.1). Catalysed by adenosylhomocysteinase: ahcY (QRX60_19410), ahcY (QRX60_40545).
4) L-Serine + L-Homocysteine <=> L-Cystathionine. L-Serine + L-Homocysteine <=> L-Cystathionine + H2O (R01290, EC 4.2.1.22). Catalysed by cystathionine beta-synthase: QRX60_18830.

[C1-unit interconversion, prokaryotes (module M00140, partly present)]
1) Tetrahydrofolate <=> 5,10-Methylenetetrahydrofolate. Reaction R00945 (glyA), as in step 4 of module M00975.
2) 5,10-Methylenetetrahydrofolate <=> 5,10-Methenyltetrahydrofolate. 5,10-Methylenetetrahydrofolate + NADP+ <=> 5,10-Methenyltetrahydrofolate + NADPH (R01220, EC 1.5.1.5). Catalysed by methylenetetrahydrofolate dehydrogenase (NADP+) / methenyltetrahydrofolate cyclohydrolase: QRX60_07255.
3) 5,10-Methenyltetrahydrofolate <=> 10-Formyltetrahydrofolate. 5,10-Methenyltetrahydrofolate + H2O <=> 10-Formyltetrahydrofolate + H+ (R01655, EC 3.5.4.9). Catalysed by methylenetetrahydrofolate dehydrogenase (NADP+) / methenyltetrahydrofolate cyclohydrolase: QRX60_07255; methenyltetrahydrofolate cyclohydrolase: QRX60_21920.
4) 10-Formyltetrahydrofolate <=> Tetrahydrofolate. Reaction R00943. No gene is listed for this step.

[Histidine degradation, histidine => N-formiminoglutamate => glutamate (module M00045, partly present)]
1) L-Histidine <=> Urocanate. L-Histidine <=> Urocanate + Ammonia (R01168, EC 4.3.1.3). Catalysed by histidine ammonia-lyase: hutH (QRX60_04925), QRX60_26040.
2) Urocanate <=> 4-Imidazolone-5-propanoate. 4-Imidazolone-5-propanoate <=> Urocanate + H2O (R02914, EC 4.2.1.49). Catalysed by urocanate hydratase: QRX60_04920.
3) 4-Imidazolone-5-propanoate <=> N-Formimino-L-glutamate. 4-Imidazolone-5-propanoate + H2O <=> N-Formimino-L-glutamate (R02288, EC 3.5.2.7). Catalysed by imidazolonepropionase: hutI (QRX60_04905).
4) N-Formimino-L-glutamate <=> N-Formyl-L-glutamate. Reaction R02286. No gene is listed for this step.
5) N-Formyl-L-glutamate <=> L-Glutamate. Reaction R00525. No gene is listed for this step.

[Denitrification, nitrate => nitrogen (module M00529, partly present)]
1) Nitrate <=> Nitrite. Reaction R00798 (QRX60_05700, QRX60_03615, QRX60_28695, narH, QRX60_05705, narI), as in step 1 of module M00530.
2) Nitrite <=> Nitric oxide. Nitric oxide + H2O + Ferricytochrome c <=> Nitrite + Ferrocytochrome c + H+ (R00783, EC 1.7.2.1). Catalysed by nitrite reductase (NO-forming): QRX60_28680. Alternatively: Nitric oxide + H2O + Oxidized azurin <=> Nitrite + Reduced azurin + H+ (R00785, EC 1.7.2.1). Catalysed by nitrite reductase (NO-forming): QRX60_28680.
3) Nitric oxide <=> Nitrous oxide. Reaction R00294. No gene is listed for this step.
4) Nitrous oxide <=> Nitrogen. Reaction R02804. No gene is listed for this step.

[Isoleucine biosynthesis, pyruvate => 2-oxobutanoate (module M00535, partly present)]
1) Pyruvate <=> (R)-2-Methylmalate. Reaction R07399. No gene is listed for this step.
2) (R)-2-Methylmalate <=> 2-Methylmaleate. (R)-2-Methylmalate <=> 2-Methylmaleate + H2O (R03896, EC 4.2.1.35). Catalysed by 3-isopropylmalate/(R)-2-methylmalate dehydratase large subunit: leuC, QRX60_32105, QRX60_32110; 3-isopropylmalate/(R)-2-methylmalate dehydratase small subunit: leuD, QRX60_32100, QRX60_32115.
3) 2-Methylmaleate <=> D-erythro-3-Methylmalate. 2-Methylmaleate + H2O <=> D-erythro-3-Methylmalate (R03898, EC 4.2.1.35). Catalysed by 3-isopropylmalate/(R)-2-methylmalate dehydratase large subunit: leuC, QRX60_32105, QRX60_32110; 3-isopropylmalate/(R)-2-methylmalate dehydratase small subunit: leuD, QRX60_32100, QRX60_32115.
4) D-erythro-3-Methylmalate <=> 2-Oxobutanoate. 2-Oxobutanoate + CO2 + NADH + H+ <=> D-erythro-3-Methylmalate + NAD+ (R00994, EC 1.1.1.85). Catalysed by 3-isopropylmalate dehydrogenase: QRX60_02190.

[Catechol ortho-cleavage, catechol => 3-oxoadipate (module M00568, partly present)]
1) Catechol <=> cis,cis-Muconate. Catechol + Oxygen <=> cis,cis-Muconate (R00817, EC 1.13.11.1). Catalysed by catechol 1,2-dioxygenase: QRX60_44340, catA (QRX60_45105).
2) cis,cis-Muconate <=> (S)-5-Oxo-2,5-dihydrofuran-2-acetate. Reaction R06989. No gene is listed for this step.
3) (S)-5-Oxo-2,5-dihydrofuran-2-acetate <=> 2-Oxo-2,3-dihydrofuran-5-acetate (R06990, EC 5.3.3.4). Catalysed by muconolactone D-isomerase: catC (QRX60_45110).
4) 2-Oxo-2,3-dihydrofuran-5-acetate <=> 3-Oxoadipate. 2-Oxo-2,3-dihydrofuran-5-acetate + H2O <=> 3-Oxoadipate (R02991, EC 3.1.1.24). Catalysed by 3-oxoadipate enol-lactonase: pcaD (QRX60_01395), QRX60_22800.

[Thiamine salvage pathway, HMP/HET => TMP (module M00899, partly present)]
1) 5-(2-Hydroxyethyl)-4-methylthiazole <=> 4-Methyl-5-(2-phosphooxyethyl)thiazole. Reaction R04448. No gene is listed for this step.
2) New starting compound: 4-Amino-5-hydroxymethyl-2-methylpyrimidine <=> 4-Amino-2-methyl-5-(phosphooxymethyl)pyrimidine. ATP + 4-Amino-5-hydroxymethyl-2-methylpyrimidine <=> ADP + 4-Amino-2-methyl-5-(phosphooxymethyl)pyrimidine (R03471, EC 2.7.1.49). Catalysed by hydroxymethylpyrimidine/phosphomethylpyrimidine kinase: thiD.
3) 4-Amino-2-methyl-5-(phosphooxymethyl)pyrimidine <=> 4-Amino-5-hydroxymethyl-2-methylpyrimidine diphosphate. Reaction R04509 (thiD), as in step 7 of module M00895.
4) 4-Amino-5-hydroxymethyl-2-methylpyrimidine diphosphate + 4-Methyl-5-(2-phosphooxyethyl)thiazole <=> Thiamin monophosphate. 4-Amino-5-hydroxymethyl-2-methylpyrimidine diphosphate + 4-Methyl-5-(2-phosphooxyethyl)thiazole <=> Diphosphate + Thiamin monophosphate (R03223, EC 2.5.1.3). Catalysed by thiamine-phosphate pyrophosphorylase: thiE.

[Polyamine biosynthesis, arginine => agmatine => putrescine => spermidine (module M00133, partly present)]
1) L-Arginine <=> Agmatine. Reaction R00566. No gene is listed for this step.
2) Agmatine <=> Putrescine. Reaction R01157. No gene is listed for this step.
3) New starting compound: S-Adenosyl-L-methionine <=> S-Adenosylmethioninamine. S-Adenosyl-L-methionine + H+ <=> S-Adenosylmethioninamine + CO2 (R00178, EC 4.1.1.50). Catalysed by S-adenosylmethionine decarboxylase: speD (QRX60_39930).
4) S-Adenosylmethioninamine + Putrescine <=> Spermidine. S-Adenosylmethioninamine + Putrescine <=> 5'-Methylthioadenosine + Spermidine (R01920, EC 2.5.1.16). Catalysed by spermidine synthase: QRX60_39925.

[Further reactions]
  Acetoacetyl-[acp] <=> (3R)-3-Hydroxybutanoyl-[acyl-carrier protein]. (3R)-3-Hydroxybutanoyl-[acyl-carrier protein] + NADP+ <=> Acetoacetyl-[acp] + NADPH + H+ (R04533, EC 1.1.1.100). Catalysed by 3-oxoacyl-[acyl-carrier protein] reductase: QRX60_10365, QRX60_11730, QRX60_12235, QRX60_22565, QRX60_25515, QRX60_28445, QRX60_28970, QRX60_31620, fabG (QRX60_31830), QRX60_32715, QRX60_36280, QRX60_38705, QRX60_41845, QRX60_45085, QRX60_45485, QRX60_47905.
  But-2-enoyl-[acyl-carrier protein] <=> Butyryl-[acp]. Butyryl-[acp] + NAD+ <=> But-2-enoyl-[acyl-carrier protein] + NADH + H+ (R04429, EC 1.3.1.9). Catalysed by enoyl-[acyl-carrier protein] reductase II: QRX60_32390.
  Butyryl-[acp] + Malonyl-[acyl-carrier protein] <=> 3-Oxohexanoyl-[acp]. Butyryl-[acp] + Malonyl-[acyl-carrier protein] <=> 3-Oxohexanoyl-[acp] + CO2 + Acyl-carrier protein (R04952, EC 2.3.1.179). Catalysed by 3-oxoacyl-[acyl-carrier-protein] synthase II: QRX60_00190.
  3-Oxohexanoyl-[acp] <=> (3R)-3-Hydroxyhexanoyl-[acyl-carrier protein]. (3R)-3-Hydroxyhexanoyl-[acyl-carrier protein] + NADP+ <=> 3-Oxohexanoyl-[acp] + NADPH + H+ (R04953, EC 1.1.1.100). Catalysed by 3-oxoacyl-[acyl-carrier protein] reductase: QRX60_10365, QRX60_11730, QRX60_12235, QRX60_22565, QRX60_25515, QRX60_28445, QRX60_28970, QRX60_31620, fabG, QRX60_32715, QRX60_36280, QRX60_38705, QRX60_41845, QRX60_45085, QRX60_45485, QRX60_47905.
  trans-Hex-2-enoyl-[acp] <=> Hexanoyl-[acp]. Hexanoyl-[acp] + NAD+ <=> trans-Hex-2-enoyl-[acp] + NADH + H+ (R04955, EC 1.3.1.9). Catalysed by enoyl-[acyl-carrier protein] reductase II: QRX60_32390.
  Hexanoyl-[acp] + Malonyl-[acyl-carrier protein] <=> 3-Oxooctanoyl-[acp]. Hexanoyl-[acp] + Malonyl-[acyl-carrier protein] <=> 3-Oxooctanoyl-[acp] + CO2 + Acyl-carrier protein (R04957, EC 2.3.1.179). Catalysed by 3-oxoacyl-[acyl-carrier-protein] synthase II: QRX60_00190.
  3-Oxooctanoyl-[acp] <=> (3R)-3-Hydroxyoctanoyl-[acyl-carrier protein]. (3R)-3-Hydroxyoctanoyl-[acyl-carrier protein] + NADP+ <=> 3-Oxooctanoyl-[acp] + NADPH + H+ (R04536, EC 1.1.1.100). Catalysed by 3-oxoacyl-[acyl-carrier protein] reductase: QRX60_10365, QRX60_11730, QRX60_12235, QRX60_22565, QRX60_25515, QRX60_28445, QRX60_28970, QRX60_31620, fabG, QRX60_32715, QRX60_36280, QRX60_38705, QRX60_41845, QRX60_45085, QRX60_45485, QRX60_47905.
  trans-Oct-2-enoyl-[acp] <=> Octanoyl-[acp]. Octanoyl-[acp] + NAD+ <=> trans-Oct-2-enoyl-[acp] + NADH + H+ (R04958, EC 1.3.1.9). Catalysed by enoyl-[acyl-carrier protein] reductase II: QRX60_32390.
  Octanoyl-[acp] + Malonyl-[acyl-carrier protein] <=> 3-Oxodecanoyl-[acp]. Octanoyl-[acp] + Malonyl-[acyl-carrier protein] <=> 3-Oxodecanoyl-[acp] + CO2 + Acyl-carrier protein (R04960, EC 2.3.1.179). Catalysed by 3-oxoacyl-[acyl-carrier-protein] synthase II: QRX60_00190.
  3-Oxodecanoyl-[acp] <=> (3R)-3-Hydroxydecanoyl-[acyl-carrier protein]. (3R)-3-Hydroxydecanoyl-[acyl-carrier protein] + NADP+ <=> 3-Oxodecanoyl-[acp] + NADPH (R04534, EC 1.1.1.100). Catalysed by 3-oxoacyl-[acyl-carrier protein] reductase: QRX60_10365, QRX60_11730, QRX60_12235, QRX60_22565, QRX60_25515, QRX60_28445, QRX60_28970, QRX60_31620, fabG, QRX60_32715, QRX60_36280, QRX60_38705, QRX60_41845, QRX60_45085, QRX60_45485, QRX60_47905.
  trans-Dec-2-enoyl-[acp] <=> Decanoyl-[acp]. Decanoyl-[acp] + NAD+ <=> trans-Dec-2-enoyl-[acp] + NADH + H+ (R04961, EC 1.3.1.9). Catalysed by enoyl-[acyl-carrier protein] reductase II: QRX60_32390.
  Decanoyl-[acp] + Malonyl-[acyl-carrier protein] <=> 3-Oxododecanoyl-[acp]. Decanoyl-[acp] + Malonyl-[acyl-carrier protein] <=> 3-Oxododecanoyl-[acp] + CO2 + Acyl-carrier protein (R04963, EC 2.3.1.179). Catalysed by 3-oxoacyl-[acyl-carrier-protein] synthase II: QRX60_00190.
  3-Oxododecanoyl-[acp] <=> (3R)-3-Hydroxydodecanoyl-[acyl-carrier protein]. (3R)-3-Hydroxydodecanoyl-[acyl-carrier protein] + NADP+ <=> 3-Oxododecanoyl-[acp] + NADPH + H+ (R04964, EC 1.1.1.100). Catalysed by 3-oxoacyl-[acyl-carrier protein] reductase: QRX60_10365, QRX60_11730, QRX60_12235, QRX60_22565, QRX60_25515, QRX60_28445, QRX60_28970, QRX60_31620, fabG, QRX60_32715, QRX60_36280, QRX60_38705, QRX60_41845, QRX60_45085, QRX60_45485, QRX60_47905.
  trans-Dodec-2-enoyl-[acp] <=> Dodecanoyl-[acyl-carrier protein]. Dodecanoyl-[acyl-carrier protein] + NAD+ <=> trans-Dodec-2-enoyl-[acp] + NADH + H+ (R04724, EC 1.3.1.9). Catalysed by enoyl-[acyl-carrier protein] reductase II: QRX60_32390.
  Dodecanoyl-[acyl-carrier protein] + Malonyl-[acyl-carrier protein] <=> 3-Oxotetradecanoyl-[acp]. Dodecanoyl-[acyl-carrier protein] + Malonyl-[acyl-carrier protein] <=> 3-Oxotetradecanoyl-[acp] + CO2 + Acyl-carrier protein (R04726, EC 2.3.1.179). Catalysed by 3-oxoacyl-[acyl-carrier-protein] synthase II: QRX60_00190.
  3-Oxotetradecanoyl-[acp] <=> (3R)-3-Hydroxytetradecanoyl-[acyl-carrier protein]. (3R)-3-Hydroxytetradecanoyl-[acyl-carrier protein] + NADP+ <=> 3-Oxotetradecanoyl-[acp] + NADPH + H+ (R04566, EC 1.1.1.100). Catalysed by 3-oxoacyl-[acyl-carrier protein] reductase: QRX60_10365, QRX60_11730, QRX60_12235, QRX60_22565, QRX60_25515, QRX60_28445, QRX60_28970, QRX60_31620, fabG, QRX60_32715, QRX60_36280, QRX60_38705, QRX60_41845, QRX60_45085, QRX60_45485, QRX60_47905.
  trans-Tetradec-2-enoyl-[acp] <=> Tetradecanoyl-[acp]. Tetradecanoyl-[acp] + NAD+ <=> trans-Tetradec-2-enoyl-[acp] + NADH + H+ (R04966, EC 1.3.1.9). Catalysed by enoyl-[acyl-carrier protein] reductase II: QRX60_32390.
  Tetradecanoyl-[acp] + Malonyl-[acyl-carrier protein] <=> 3-Oxohexadecanoyl-[acp]. Tetradecanoyl-[acp] + Malonyl-[acyl-carrier protein] <=> 3-Oxohexadecanoyl-[acp] + CO2 + Acyl-carrier protein (R04968, EC 2.3.1.179). Catalysed by 3-oxoacyl-[acyl-carrier-protein] synthase II: QRX60_00190.
  3-Oxohexadecanoyl-[acp] <=> (3R)-3-Hydroxypalmitoyl-[acyl-carrier protein]. (3R)-3-Hydroxypalmitoyl-[acyl-carrier protein] + NADP+ <=> 3-Oxohexadecanoyl-[acp] + NADPH + H+ (R04543, EC 1.1.1.100). Catalysed by 3-oxoacyl-[acyl-carrier protein] reductase: QRX60_10365, QRX60_11730, QRX60_12235, QRX60_22565, QRX60_25515, QRX60_28445, QRX60_28970, QRX60_31620, fabG, QRX60_32715, QRX60_36280, QRX60_38705, QRX60_41845, QRX60_45085, QRX60_45485, QRX60_47905.
  trans-Hexadec-2-enoyl-[acp] <=> Hexadecanoyl-[acp]. Hexadecanoyl-[acp] + NAD+ <=> trans-Hexadec-2-enoyl-[acp] + NADH + H+ (R04969, EC 1.3.1.9). Catalysed by enoyl-[acyl-carrier protein] reductase II: QRX60_32390.
  (25R)-3alpha,7alpha,12alpha-Trihydroxy-5beta-cholestan-26-oyl-CoA <=> (25S)-3alpha,7alpha,12alpha-Trihydroxy-5beta-cholestan-26-oyl-CoA (R08734, EC 5.1.99.4). Catalysed by alpha-methylacyl-CoA racemase: QRX60_26120, QRX60_45340.
  (25R)-3alpha,7alpha-Dihydroxy-5beta-cholestanoyl-CoA <=> (25S)-3alpha,7alpha-Dihydroxy-5beta-cholestanoyl-CoA (R08739, EC 5.1.99.4). Catalysed by alpha-methylacyl-CoA racemase: QRX60_26120, QRX60_45340.
  3-Oxopropanoate <=> 3-Hydroxypropanoate. 3-Hydroxypropanoate + NADP+ <=> 3-Oxopropanoate + NADPH + H+ (R09289, EC 1.1.1.-). Catalysed by 3-hydroxypropanoate dehydrogenase: QRX60_40880; 3-hydroxy acid dehydrogenase / malonic semialdehyde reductase: QRX60_24505.
  3-Hydroxypropionyl-CoA <=> Propenoyl-CoA. 3-Hydroxypropionyl-CoA <=> Propenoyl-CoA + H2O (R03045, EC 4.2.1.17). Catalysed by enoyl-CoA hydratase: QRX60_02770, QRX60_08530, QRX60_28420, QRX60_45365; 3-hydroxyacyl-CoA dehydrogenase / enoyl-CoA hydratase / 3-hydroxybutyryl-CoA epimerase: QRX60_20055.
  3-Methylfumaryl-CoA <=> (3S)-Citramalyl-CoA. 3-Methylfumaryl-CoA + H2O <=> (3S)-Citramalyl-CoA (R09282, EC 4.2.1.153). Catalysed by 3-methylfumaryl-CoA hydratase: QRX60_32590, QRX60_44740.
  (3S)-Citramalyl-CoA <=> Acetyl-CoA + Pyruvate (R00237, EC 4.1.3.25). Catalysed by malyl-CoA/(S)-citramalyl-CoA lyase: QRX60_11095.
  trans,trans-Farnesyl diphosphate <=> Presqualene diphosphate. 2 trans,trans-Farnesyl diphosphate <=> Diphosphate + Presqualene diphosphate (R00702, EC 2.5.1.21). Catalysed by farnesyl-diphosphate farnesyltransferase: QRX60_45285.
  Presqualene diphosphate <=> Squalene. Presqualene diphosphate + NADPH + H+ <=> Diphosphate + Squalene + NADP+ (R02872, EC 2.5.1.21). Catalysed by farnesyl-diphosphate farnesyltransferase: QRX60_45285.
  7,9,12-Octaketide intermediate 3 <=> Octaketide bicyclic intermediate. 7,9,12-Octaketide intermediate 3 <=> Octaketide bicyclic intermediate + H2O (R09305, EC 4.-.-.-). Catalysed by cyclase: QRX60_09285.
  Long-chain trans-2-enoyl-[acyl-carrier protein] => Long-chain acyl-[acyl-carrier protein]. Long-chain acyl-[acyl-carrier protein] + NAD+ <=> Long-chain trans-2-enoyl-[acyl-carrier protein] + NADH + H+ (R13261, EC 1.3.1.118). Catalysed by meromycolic acid enoyl-[acyl-carrier protein] reductase: fabI (QRX60_38700).
  Very-long-chain trans-2-enoyl-[acyl-carrier protein] => Very-long-chain acyl-[acyl-carrier protein]. Very-long-chain acyl-[acyl-carrier protein] + NAD+ <=> Very-long-chain trans-2-enoyl-[acyl-carrier protein] + NADH + H+ (R13265, EC 1.3.1.118). Catalysed by meromycolic acid enoyl-[acyl-carrier protein] reductase: fabI.
  Ultra-long-chain mono-unsaturated trans-2-enoyl-[acyl-carrier protein] <=> Ultra-long-chain mono-unsaturated acyl-[acyl-carrier protein]. Ultra-long-chain mono-unsaturated acyl-[acyl-carrier protein] + NAD+ <=> Ultra-long-chain mono-unsaturated trans-2-enoyl-[acyl-carrier protein] + NADH + H+ (R13269, EC 1.3.1.118). Catalysed by meromycolic acid enoyl-[acyl-carrier protein] reductase: fabI.
  Ultra-long-chain di-unsaturated trans-2-enoyl-[acyl-carrier protein] <=> Ultra-long-chain di-unsaturated acyl-[acyl-carrier protein]. Ultra-long-chain di-unsaturated acyl-[acyl-carrier protein] + NAD+ <=> Ultra-long-chain di-unsaturated trans-2-enoyl-[acyl-carrier protein] + NADH + H+ (R13273, EC 1.3.1.118). Catalysed by meromycolic acid enoyl-[acyl-carrier protein] reductase: fabI.
  OPC8-CoA <=> trans-2-Enoyl-OPC8-CoA. OPC8-CoA + FAD <=> trans-2-Enoyl-OPC8-CoA + FADH2 (R07888, EC 1.3.3.6). Catalysed by acyl-CoA oxidase: QRX60_18955.
  3-Oxo-OPC8-CoA <=> OPC6-CoA. OPC6-CoA + Acetyl-CoA <=> CoA + 3-Oxo-OPC8-CoA (R07891, EC 2.3.1.16). Catalysed by acetyl-CoA acyltransferase: QRX60_26505, QRX60_26950, QRX60_34255, QRX60_37475.
  OPC6-CoA <=> trans-2-Enoyl-OPC6-CoA. OPC6-CoA + FAD <=> trans-2-Enoyl-OPC6-CoA + FADH2 (R07892, EC 1.3.3.6). Catalysed by acyl-CoA oxidase: QRX60_18955.
  3-Oxo-OPC6-CoA <=> OPC4-CoA. OPC4-CoA + Acetyl-CoA <=> CoA + 3-Oxo-OPC6-CoA (R07895, EC 2.3.1.16). Catalysed by acetyl-CoA acyltransferase: QRX60_26505, QRX60_26950, QRX60_34255, QRX60_37475.
  OPC4-CoA <=> trans-2-Enoyl-OPC4-CoA. OPC4-CoA + FAD <=> trans-2-Enoyl-OPC4-CoA + FADH2 (R07896, EC 1.3.3.6). Catalysed by acyl-CoA oxidase: QRX60_18955.
  3-Oxo-OPC4-CoA <=> (+)-7-Isojasmonic acid CoA. (+)-7-Isojasmonic acid CoA + Acetyl-CoA <=> CoA + 3-Oxo-OPC4-CoA (R07899, EC 2.3.1.16). Catalysed by acetyl-CoA acyltransferase: QRX60_26505, QRX60_26950, QRX60_34255, QRX60_37475.
  (2S)-Ethylmalonyl-CoA <=> (2R)-Ethylmalonyl-CoA (R09979, EC 5.1.99.1). Catalysed by methylmalonyl-CoA/ethylmalonyl-CoA epimerase: mce.
  (2R)-Ethylmalonyl-CoA <=> (2S)-Methylsuccinyl-CoA (R09292, EC 5.4.99.63). Catalysed by ethylmalonyl-CoA mutase: QRX60_20670.
  D-Erythrose 4-phosphate + Glycerone phosphate <=> Sedoheptulose 1,7-bisphosphate. Sedoheptulose 1,7-bisphosphate <=> Glycerone phosphate + D-Erythrose 4-phosphate (R01829, EC 4.1.2.13). Catalysed by fructose-bisphosphate aldolase, class II: fbaA, QRX60_21215; fructose-bisphosphate aldolase, class I: QRX60_41525.
  5'-Methylthioadenosine <=> S-Methyl-5-thio-D-ribose 1-phosphate. 5'-Methylthioadenosine + Orthophosphate <=> Adenine + S-Methyl-5-thio-D-ribose 1-phosphate (R01402, EC 2.4.2.28). Catalysed by purine-nucleoside/S-methyl-5'-thioadenosine phosphorylase / adenosine deaminase: pgeF.
  S-Methyl-5-thio-D-ribose 1-phosphate <=> S-Methyl-5-thio-D-ribulose 1-phosphate (R04420, EC 5.3.1.23). Catalysed by methylthioribose-1-phosphate isomerase: mtnA (QRX60_23930).
  Cobalt-sirohydrochlorin <=> Cobalt-factor III. Cobalt-sirohydrochlorin + S-Adenosyl-L-methionine <=> Cobalt-factor III + S-Adenosyl-L-homocysteine (R05808, EC 2.1.1.151). Catalysed by precorrin-2 C20-methyltransferase / precorrin-3B C17-methyltransferase: QRX60_23665.
  Cobalt-precorrin 4 <=> Cobalt-precorrin 5A. Cobalt-precorrin 4 + S-Adenosyl-L-methionine <=> Cobalt-precorrin 5A + S-Adenosyl-L-homocysteine (R05810, EC 2.1.1.271). Catalysed by precorrin-4/cobalt-precorrin-4 C11-methyltransferase: cobM.
  Cobalt-precorrin 6 <=> Cobalt-dihydro-precorrin 6. Cobalt-precorrin 6 + NADH + H+ <=> Cobalt-dihydro-precorrin 6 + NAD+ (R05812, EC 1.3.1.106). Catalysed by precorrin-6A/cobalt-precorrin-6A reductase: QRX60_23685.
  Cobalt-dihydro-precorrin 6 <=> Cobalt-precorrin 7. Cobalt-dihydro-precorrin 6 + S-Adenosyl-L-methionine <=> Cobalt-precorrin 7 + S-Adenosyl-L-homocysteine + CO2 (R07774, EC 2.1.1.196). Catalysed by precorrin-6B C5,15-methyltransferase / cobalt-precorrin-6B C5,C15-methyltransferase: cbiE.
  Cobalt-precorrin 7 <=> Cobalt-precorrin 8. Cobalt-precorrin 7 + S-Adenosyl-L-methionine <=> Cobalt-precorrin 8 + S-Adenosyl-L-homocysteine (R07775, EC 2.1.1.289). Catalysed by precorrin-6B C5,15-methyltransferase / cobalt-precorrin-6B C5,C15-methyltransferase: cbiE.
  Cobalt-precorrin 8 <=> Cobyrinate (R05814, EC 5.4.99.60). Catalysed by precorrin-8X/cobalt-precorrin-8 methylmutase: QRX60_23660.
  Cobyrinate <=> Cob(II)yrinate a,c diamide. Cobyrinate + 2 L-Glutamine + 2 ATP + 2 H2O <=> Cob(II)yrinate a,c diamide + 2 L-Glutamate + 2 ADP + 2 Orthophosphate (R05815, EC 6.3.5.11). Catalysed by cobyrinic acid a,c-diamide synthase: QRX60_23715.
  trans-Anhydromevalonate 5-phosphate <=> Isopentenyl phosphate. trans-Anhydromevalonate 5-phosphate <=> Isopentenyl phosphate + CO2 (R12895, EC 4.1.1.126). Catalysed by flavin prenyltransferase: QRX60_22760, QRX60_49275.
  Calicheamicin PsAg <=> Calicheamicin alpha1(I). dTDP-4-ethylamino-3-O-methyl-2,4-dideoxy-L-threo-pentopyranose + Calicheamicin PsAg <=> dTDP + Calicheamicin alpha1(I) (R11420, EC 2.4.2.-). Catalysed by calicheamicin aminopentosyltransferase: QRX60_49350.
